Nucleotide Metabolism in an organism or community that the file does not name
Subsystem of GCF_001425485 (apachecolab/GEM-Generation-Pipeline), a genome-scale metabolic model of an organism or community that the file does not name. It holds 11 reactions and 6 genes.
The model file names no subsystems; reactions are grouped by the subsystem or pathway that their identifiers have in BiGG, VMH, KEGG or MetaCyc, so a group may be only a fragment of its pathway.

reaction | equation | compartment | EC | gene rule | PMID
ADK2: Adenylate kinase (Inorganic triphosphate) | AMP + Inorganic triphosphate <-> ADP + Diphosphate | cytosol | 2.7.4.3 | WP_056691094.1 | -
CMPDAi: CMP deaminase | CMP + H2O + H+ -> Ammonium + UMP | cytosol | 3.5.4.12 | WP_162245984.1 | -
CTPS1: CTP synthase  NH3 | ATP + Ammonium + UTP -> ADP + CTP + 2 H+ + Phosphate | cytosol | 6.3.4.2 | WP_056691368.1 | -
GLUTRS_3: Glutamyl-tRNA synthetase | ATP + L-Glutamate + TRNA (Glu) -> AMP + L-Glutamyl-tRNA(Glu) + Diphosphate | cytosol | - | WP_056693473.1 | -
MCSNAH: 5-Methylcytosine aminohydrolase | 5-Methylcytosine + H2O + H+ -> Ammonium + Thymine | cytosol | 3.5.4.1 | WP_056694605.1 | -
NTPP10_1: Nucleoside triphosphate pyrophosphorylase (ditp) | DITP(4-) + H2O -> DIMP C10H12N4O7P + Diphosphate + H+ | cytosol | - | WP_200944631.1 | -
NTPP11_1: Nucleoside triphosphate pyrophosphorylase (xtp) | H2O + XTP -> Diphosphate + Xanthosine 5'-phosphate + H+ | cytosol | - | WP_200944631.1 | -
NTPP1_1: Nucleoside triphosphate pyrophosphorylase (dgtp) | DGTP + H2O -> DGMP + Diphosphate + H+ | cytosol | - | WP_200944631.1 | -
NTPP2_1: Nucleoside triphosphate pyrophosphorylase (gtp) | GTP + H2O -> GMP + Diphosphate + H+ | cytosol | - | WP_200944631.1 | -
NTPP8_1: Nucleoside triphosphate pyrophosphorylase (utp) | H2O + UTP -> Diphosphate + UMP + H+ | cytosol | - | WP_200944631.1 | -
NTPP9_1: Nucleoside triphosphate pyrophosphorylase (itp) | H2O + ITP -> IMP + Diphosphate + H+ | cytosol | - | WP_200944631.1 | -

Genes: WP_056691094.1, WP_162245984.1, WP_056691368.1, WP_056693473.1, WP_056694605.1, WP_200944631.1